One subsystem of C_comes_ATCC27758 (cumbof/muODE), a genome-scale metabolic model of an organism or community that the file does not name: 10 reactions and 10 genes.

reaction | equation | compartment | EC | gene rule | PMID
hydrogen-carbonate:L-glutamine amido-ligase (ADP-forming, carbamate-phosphorylating) | H2O + 2 ATP + L-Glutamine + H2CO3 -> 2 H+ + 2 ADP + Phosphate + L-Glutamate + Carbamoylphosphate | cytosol | 6.3.5.5 | (NZ_DS499516_1_10 or NZ_DS499532_1_14) and NZ_DS499532_1_13 | -
Acetyl-CoA:L-glutamate N-acetyltransferase | L-Glutamate + Acetyl-CoA -> H+ + CoA + N-Acetyl-L-glutamate | cytosol | 2.3.1.1 | NZ_DS499516_1_22 or NZ_DS499516_1_25 | -
ATP:N-acetyl-L-glutamate 5-phosphotransferase | ATP + N-Acetyl-L-glutamate <-> ADP + n-acetylglutamyl-phosphate | cytosol | 2.7.2.8 | NZ_DS499516_1_26 | -
N-acetyl-L-glutamate-5-semialdehyde:NADP+ 5-oxidoreductase (phosphrylating) | Phosphate + NADP + 2-Acetamido-5-oxopentanoate <-> H+ + NADPH + n-acetylglutamyl-phosphate | cytosol | 1.2.1.38 | NZ_DS499516_1_24 | -
N2-Acetyl-L-ornithine:L-glutamate N-acetyltransferase | L-Glutamate + N-Acetylornithine -> N-Acetyl-L-glutamate + Ornithine | cytosol | 2.3.1.35 | NZ_DS499516_1_25 | -
Carbamoyl-phosphate:L-ornithine carbamoyltransferase | Carbamoylphosphate + Ornithine -> H+ + Phosphate + Citrulline | cytosol | 2.1.3.3 | NZ_DS499516_1_28 | -
L-Citrulline:L-aspartate ligase (AMP-forming) | ATP + L-Aspartate + Citrulline -> 2 H+ + AMP + PPi + L-Argininosuccinate | cytosol | 6.3.4.5 | NZ_DS499516_1_21 | -
2-(Nomega-L-arginino)succinate arginine-lyase (fumarate-forming) | L-Argininosuccinate <-> Fumarate + L-Arginine | cytosol | 4.3.2.1 | NZ_DS499516_1_22 | -
N2-Acetyl-L-ornithine:2-oxoglutarate aminotransferase | 2-Oxoglutarate + N-Acetylornithine <-> L-Glutamate + 2-Acetamido-5-oxopentanoate | cytosol | 2.6.1.11 | NZ_DS499516_1_27 | -
rxn07456 | 2 ATP + NH3 + H2CO3 -> 2 H+ + 2 ADP + Phosphate + Carbamoylphosphate | cytosol | 6.3.5.5 | (NZ_DS499516_1_10 or NZ_DS499532_1_14) and NZ_DS499532_1_13 | -

Genes: NZ_DS499516_1_22, NZ_DS499516_1_25, NZ_DS499516_1_10, NZ_DS499532_1_14, NZ_DS499532_1_13, NZ_DS499516_1_28, NZ_DS499516_1_21, NZ_DS499516_1_27, NZ_DS499516_1_26, NZ_DS499516_1_24

Subsystem: L-arginine biosynthesis II (acetyl cycle)